AGORA2 Escherichia coli DEC3F: Propanoate metabolism
Organism: Escherichia coli DEC3F
18 reactions and 34 genes.

reaction | equation | compartment | EC | gene rule | PMID
2HBO: 2-Hydroxybutyrate:NAD+ Oxidoreductase | 2-Hydroxybutyrate + NAD+ <=> 2-Oxobutanoate + H+ + NADH | cytosol | 1.1.1.27 | BC72_RS03150 | -
OBTFL: 2-Oxobutanoate formate lyase | 2-Oxobutanoate + CoA => Formate + Propanoyl-CoA | cytosol | 2.3.1.54 | (BC72_RS18190 or BC72_RS05405 or BC72_RS18805 or BC72_RS01155) or BC72_RS05405 | -
MCITS: 2-Methylcitrate Synthase | H2O + Oxaloacetate + Propanoyl-CoA => 2-methylcitrate(3-) + CoA + H+ | cytosol | 2.3.3.5 | (WP_001285914.1 or BC72_RS21390) or BC72_RS15605 | -
MCITD: 2-methylcitrate dehydratase | 2-methylcitrate(3-) => (Z)-but-2-ene-1,2,3-tricarboxylate + H2O | cytosol | 4.2.1.79 | BC72_RS21385 or WP_001275870.1 | -
MICITD: 2-methylisocitrate dehydratase | (Z)-but-2-ene-1,2,3-tricarboxylate + H2O => (2S,3R)-3-hydroxybutane-1,2,3-tricarboxylate | cytosol | 4.2.1.99 | - | -
MCITL2: methylisocitrate lyase | (2S,3R)-3-hydroxybutane-1,2,3-tricarboxylate <=> Pyruvate + Succinate | cytosol | 4.1.3.30 | WP_000052201.1 or BC72_RS21395 | -
MALCOAPYRCT: Malonyl CoA pyruvate carboxytransferase | Malonyl-CoA + Pyruvate <=> Acetyl-CoA + Oxaloacetate | cytosol | - | BC72_RS23510 or WP_000013059.1 | -
PYRCT: S 2 Methyl 3 oxopropanoyl CoA pyruvate carboxyltransferase | (S)-methylmalonyl-CoA(5-) + Pyruvate <=> Oxaloacetate + Propanoyl-CoA | cytosol | - | BC72_RS23510 or WP_000013059.1 | -
PPCOACAT: Propanoyl-CoA:acetyl-CoA C-acyltransferase | choloyl-CoA(4-) + Propanoyl-CoA <=> 3alpha,7alpha,12alpha-trihydroxy-24-oxo-5beta-cholestan-26-oyl-CoA(4-) + CoA | cytosol | - | BC72_RS21345 or WP_001301800.1 | -
PTA2: Phosphate acetyltransferase | phosphate + Propanoyl-CoA => CoA + Propanoyl phosphate | cytosol | 2.3.1.8 | WP_000582946.1 or WP_000086716.1 or BC72_RS09165 | -
PPAKr: Propionate kinase | ADP + Propanoyl phosphate <=> ATP + Propionate | cytosol | 2.7.2.1 | (WP_000095707.1 or BC72_RS09170 or BC72_RS05400) or BC72_RS05400 or BC72_RS05400 | -
ACCOAL: Acetate Coenzyme A Ligase (ADP-Forming) | ATP + CoA + Propionate => ADP + phosphate + Propanoyl-CoA | cytosol | 6.2.1.13 | (WP_000010270.1 or BC72_RS21380) and (BC72_RS00690 or WP_000078217.1) | -
ACS2: Acetyl Coenzyme A Synthase (Propionate) | ATP + CoA + Propionate => AMP + Propanoyl-CoA + Diphosphate | cytosol | 6.2.1.17 | BC72_RS21380 or WP_000010270.1 | -
3HPPD: 3-Hydroxypropionate Dehydrogenase | 3-hydroxypropionate + NAD+ <=> H+ + 3-oxopropanoate + NADH | cytosol | 1.1.1.59 | BC72_RS15060 | -
MMSAD5: 3-Oxopropanoate:NADP+ oxidoreductase (decarboxylating, CoA-acetylating) | CoA + 3-oxopropanoate + NADP+ <=> H+ + Malonyl-CoA + NADPH | cytosol | - | WP_000799956.1 or BC72_RS04190 | -
AACOAT: Acetoacetyl Coenzyme A:Acetate Coa-Transferase | Acetoacetate + ATP + CoA => Acetoacetyl-CoA + AMP + Diphosphate | cytosol | 6.2.1.16 | unknown gene and (WP_032172949.1 or BC72_RS12420) | -
BFAPT: ATP:branched-chain-fatty-acid 1-phosphotransferase | ATP + H+ + Isobutyrate, 2-Methylpropanoate <=> 2-Methylpropanoyl phosphate + ADP | cytosol | - | WP_001290322.1 | -
MMM2r: Methylmalonyl-CoA mutase | Succinyl-CoA <=> (R)-methylmalonyl-CoA(5-) | cytosol | 5.4.99.2 | WP_000064228.1 or BC72_RS06375 | -